Propanoate metabolism - Wolbachia endosymbiont of Chrysomya megacephala
KEGG pathway wem00640
Organism: Wolbachia endosymbiont of Chrysomya megacephala (Prokaryotes > Bacteria > Alphaproteobacteria > Wolbachia)
The steps and any description are KEGG's general ones. This genome's genes are matched to them by orthology.
Class: Metabolism > Carbohydrate metabolism

Reactions:
- Propanoyl-CoA => (S)-Methylmalonyl-CoA. ATP + Propanoyl-CoA + HCO3- <=> ADP + Orthophosphate + (S)-Methylmalonyl-CoA (R01859, EC 6.4.1.3). Catalysed by propionyl-CoA carboxylase alpha subunit: CAI20_00445; propionyl-CoA carboxylase beta subunit: CAI20_02395.
- (Z)-But-2-ene-1,2,3-tricarboxylate <=> (2S,3R)-3-Hydroxybutane-1,2,3-tricarboxylate. (2S,3R)-3-Hydroxybutane-1,2,3-tricarboxylate <=> (Z)-But-2-ene-1,2,3-tricarboxylate + H2O (R04425, EC 4.2.1.99). Catalysed by aconitate hydratase A / 2-methylisocitrate dehydratase: CAI20_02915.
- Enzyme N6-(dihydrolipoyl)lysine => Enzyme N6-(lipoyl)lysine. Enzyme N6-(dihydrolipoyl)lysine + NAD+ <=> Enzyme N6-(lipoyl)lysine + NADH + H+ (R07618, EC 1.8.1.4). Catalysed by dihydrolipoyl dehydrogenase: CAI20_02360, CAI20_04575.
- Malonyl-CoA => Acetyl-CoA. Malonyl-CoA <=> Acetyl-CoA + CO2 (R00233, EC 4.1.1.9). Catalysed by malonyl-CoA decarboxylase: CAI20_05900.
- Succinate <=> Succinyl-CoA. ATP + Succinate + CoA <=> ADP + Orthophosphate + Succinyl-CoA (R00405, EC 6.2.1.5). Catalysed by succinyl-CoA synthetase alpha subunit: CAI20_02025; succinyl-CoA synthetase beta subunit: CAI20_02020.
